Pathway: Lysine biosynthesis - Pandoraea pnomenusa 3kgm
KEGG pathway ppk00300
Organism: Pandoraea pnomenusa 3kgm (Prokaryotes > Bacteria > Betaproteobacteria > Pandoraea)
Genes are placed on KEGG's reference pathway by orthology. The organism may not use every step.
Class: Metabolism > Amino acid metabolism

## Lysine biosynthesis, succinyl-DAP pathway, aspartate => lysine (module M00016, complete in this genome)
1. L-Aspartate => 4-Phospho-L-aspartate. ATP + L-Aspartate <=> ADP + 4-Phospho-L-aspartate (R00480, EC 2.7.2.4). Catalysed by aspartate kinase: U875_14715.
2. 4-Phospho-L-aspartate => L-Aspartate 4-semialdehyde. L-Aspartate 4-semialdehyde + Orthophosphate + NADP+ <=> 4-Phospho-L-aspartate + NADPH + H+ (R02291, EC 1.2.1.11). Catalysed by aspartate-semialdehyde dehydrogenase: U875_14865.
3. L-Aspartate 4-semialdehyde => (2S,4S)-4-Hydroxy-2,3,4,5-tetrahydrodipicolinate. L-Aspartate 4-semialdehyde + Pyruvate <=> (2S,4S)-4-Hydroxy-2,3,4,5-tetrahydrodipicolinate + H2O (R10147, EC 4.3.3.7). Catalysed by 4-hydroxy-tetrahydrodipicolinate synthase: U875_11190, U875_15215, U875_17410, U875_18165.
4. (2S,4S)-4-Hydroxy-2,3,4,5-tetrahydrodipicolinate => 2,3,4,5-Tetrahydrodipicolinate. 2,3,4,5-Tetrahydrodipicolinate + NAD+ + H2O <=> (2S,4S)-4-Hydroxy-2,3,4,5-tetrahydrodipicolinate + NADH + H+ (R04198, EC 1.17.1.8). Catalysed by 4-hydroxy-tetrahydrodipicolinate reductase: U875_02330. Alternatively: 2,3,4,5-Tetrahydrodipicolinate + NADP+ + H2O <=> (2S,4S)-4-Hydroxy-2,3,4,5-tetrahydrodipicolinate + NADPH + H+ (R04199, EC 1.17.1.8). Catalysed by 4-hydroxy-tetrahydrodipicolinate reductase: U875_02330.
5. 2,3,4,5-Tetrahydrodipicolinate => N-Succinyl-2-L-amino-6-oxoheptanedioate. Succinyl-CoA + 2,3,4,5-Tetrahydrodipicolinate + H2O <=> CoA + N-Succinyl-2-L-amino-6-oxoheptanedioate (R04365, EC 2.3.1.117). Catalysed by 2,3,4,5-tetrahydropyridine-2,6-dicarboxylate N-succinyltransferase: U875_13100.
6. N-Succinyl-2-L-amino-6-oxoheptanedioate <=> N-Succinyl-LL-2,6-diaminoheptanedioate. N-Succinyl-LL-2,6-diaminoheptanedioate + 2-Oxoglutarate <=> N-Succinyl-2-L-amino-6-oxoheptanedioate + L-Glutamate (R04475, EC 2.6.1.17). Catalysed by acetylornithine/N-succinyldiaminopimelate aminotransferase: argD (U875_04455); N-succinyldiaminopimelate aminotransferase: U875_13095.
7. N-Succinyl-LL-2,6-diaminoheptanedioate => LL-2,6-Diaminoheptanedioate. N-Succinyl-LL-2,6-diaminoheptanedioate + H2O <=> Succinate + LL-2,6-Diaminoheptanedioate (R02734, EC 3.5.1.18). Catalysed by succinyl-diaminopimelate desuccinylase: U875_13110.
8. LL-2,6-Diaminoheptanedioate <=> meso-2,6-Diaminoheptanedioate (R02735, EC 5.1.1.7). Catalysed by diaminopimelate epimerase: U875_22585.
9. meso-2,6-Diaminoheptanedioate => L-Lysine. meso-2,6-Diaminoheptanedioate <=> L-Lysine + CO2 (R00451, EC 4.1.1.20). Catalysed by diaminopimelate decarboxylase: U875_00415.

## Further reactions
- 2-Oxoadipate <=> L-2-Aminoadipate. L-2-Aminoadipate + 2-Oxoglutarate <=> 2-Oxoadipate + L-Glutamate (R01939, EC 2.6.1.39). Catalysed by 2-aminoadipate transaminase: U875_15580, U875_20570.
- meso-2,6-Diaminoheptanedioate => UDP-N-acetylmuramoyl-L-alanyl-gamma-D-glutamyl-meso-2,6-diaminopimelate. ATP + UDP-N-acetylmuramoyl-L-alanyl-D-glutamate + meso-2,6-Diaminoheptanedioate <=> ADP + Orthophosphate + UDP-N-acetylmuramoyl-L-alanyl-gamma-D-glutamyl-meso-2,6-diaminopimelate (R02788, EC 6.3.2.13). Catalysed by UDP-N-acetylmuramoyl-L-alanyl-D-glutamate--2,6-diaminopimelate ligase: U875_01525.
- UDP-N-acetylmuramoyl-L-alanyl-gamma-D-glutamyl-meso-2,6-diaminopimelate => UDP-N-acetylmuramoyl-L-alanyl-D-glutamyl-6-carboxy-L-lysyl-D-alanyl-D-alanine. ATP + UDP-N-acetylmuramoyl-L-alanyl-gamma-D-glutamyl-meso-2,6-diaminopimelate + D-Alanyl-D-alanine <=> ADP + Orthophosphate + UDP-N-acetylmuramoyl-L-alanyl-D-glutamyl-6-carboxy-L-lysyl-D-alanyl-D-alanine (R04617, EC 6.3.2.10). Catalysed by UDP-N-acetylmuramoyl-tripeptide--D-alanyl-D-alanine ligase: U875_01530.
- L-Homoserine <=> L-Aspartate 4-semialdehyde. L-Homoserine + NAD+ <=> L-Aspartate 4-semialdehyde + NADH + H+ (R01773, EC 1.1.1.3). Catalysed by homoserine dehydrogenase: U875_13275.
- L-Homoserine <=> L-Aspartate 4-semialdehyde. L-Homoserine + NADP+ <=> L-Aspartate 4-semialdehyde + NADPH + H+ (R01775, EC 1.1.1.3). Catalysed by homoserine dehydrogenase: U875_13275.

## Modules complete in this genome
- Lysine biosynthesis, succinyl-DAP pathway, aspartate => lysine (M00016)
